A KEGG organism pathway
Organism: Acidithiobacillus caldus SM-1 (Prokaryotes > Bacteria > other Pseudomonadota > Acidithiobacillus)
Projected from a reference pathway through KEGG orthologs, so not all of it need apply to this organism.

## Reactions
1D-myo-Inositol 3-phosphate => myo-Inositol. 1D-myo-Inositol 3-phosphate + H2O <=> myo-Inositol + Orthophosphate (R01187, EC 3.1.3.25). Catalysed by myo-inositol-1(or 4)-monophosphatase: Atc_0069, Atc_0823.
Inositol 1-phosphate => myo-Inositol. Inositol 1-phosphate + H2O <=> myo-Inositol + Orthophosphate (R01185, EC 3.1.3.25). Catalysed by myo-inositol-1(or 4)-monophosphatase: Atc_0069, Atc_0823.
Glycerone phosphate => D-Glyceraldehyde 3-phosphate. D-Glyceraldehyde 3-phosphate <=> Glycerone phosphate (R01015, EC 5.3.1.1). Catalysed by triosephosphate isomerase (TIM): Atc_2535.
myo-Inositol 4-phosphate => myo-Inositol. myo-Inositol 4-phosphate + H2O <=> myo-Inositol + Orthophosphate (R01186, EC 3.1.3.25). Catalysed by myo-inositol-1(or 4)-monophosphatase: Atc_0069, Atc_0823.

Name of this pathway: Inositol phosphate metabolism - Acidithiobacillus caldus SM-1
KEGG pathway acu00562
Class: Metabolism > Carbohydrate metabolism
